One subsystem of YL31 (AGStecher/OMM12-Resource), a genome-scale metabolic model of Flavonifractor plautii: 4 reactions and 3 genes.

reaction | equation | compartment | EC | gene rule | PMID
Shikimate:NADP+ 3-oxidoreductase | NADP + Shikimate <=> H+ + NADPH + 3-Dehydroshikimate | cytosol | 1.1.1.25 | QQR07306_1 | -
Shikimate:NADP+ 5-oxidoreductase | NADP + Shikimate <=> H+ + NADPH + 5-Dehydroshikimate | cytosol | 1.1.1.25 | QQR07306_1 | -
Phosphoenolpyruvate:3-phosphoshikimate 5-O-(1-carboxyvinyl)-transferase | Phosphoenolpyruvate + 3-phosphoshikimate <=> Phosphate + 5-O--1-Carboxyvinyl-3-phosphoshikimate | cytosol | 2.5.1.19 | QQR07312_1 | -
5-O-(1-Carboxyvinyl)-3-phosphoshikimate phosphate-lyase (chorismate-forming) | 5-O--1-Carboxyvinyl-3-phosphoshikimate => Phosphate + Chorismate | cytosol | 4.2.3.5, 4.6.1.4 | QQR07311_1 | -

Genes: QQR07311_1, QQR07306_1, QQR07312_1

Subsystem: chorismate biosynthesis from 3-dehydroquinate